Lactobacillus rhamnosus strain 308 (Tjmoutinho/Lactobacillus): Inositol phosphate metabolism
Organism: Lacticaseibacillus rhamnosus
6 reactions and 6 genes.
The model file names no subsystems; reactions are grouped by the subsystem or pathway that their identifiers have in BiGG, VMH, KEGG or MetaCyc, so a group may be only a fragment of its pathway.

reaction | equation | compartment | EC | gene rule | PMID
1D-myo-Inositol 1-phosphate phosphohydrolase | H2O + Inositol 1-phosphate → Phosphate + L-Inositol | cytosol | 3.1.3.25 | 47715__SBML_DOTXSBML_DOT__peg_._1544 | -
ATP:1D-myo-inositol-1,3,4,6-tetrakisphosphate 5-phosphotransferase | ATP + Inositol 1,3,4,6-tetrakisphosphate ⇌ ADP + Inositol 1,3,4,5,6-pentakisphosphate | cytosol | 2.7.1.140 | 47715__SBML_DOTXSBML_DOT__peg_._2545 or 47715__SBML_DOTXSBML_DOT__peg_._288 | -
1D-myo-Inositol 4-phosphate phosphohydrolase | H2O + Inositol 4-phosphate → Phosphate + L-Inositol | cytosol | 3.1.3.25 | 47715__SBML_DOTXSBML_DOT__peg_._1544 | -
2,4,6/3,5-Pentahydroxycyclohexanone hydro-lyase | 2-Inosose → H2O + DKDI | cytosol | 4.2.1.44 | 47715__SBML_DOTXSBML_DOT__peg_._1623 | -
3D-(3,5/4)-Trihydroxycyclohexane-1,2-dione acylhydrolase (decyclizing) | H2O + DKDI → H+ + 5-Deoxy glucuronic acid | cytosol | 3.7.1.-, 3.7.1.22 | 47715__SBML_DOTXSBML_DOT__peg_._1626 | -
5-Deoxy-glucuranate isomerase | 5-Deoxy glucuronic acid ⇌ DKH | cytosol | 5.3.1.- | 47715__SBML_DOTXSBML_DOT__peg_._1628 | -